Folate Biosynthesis in an organism or community that the file does not name
Subsystem of pcyn (Chenmengpin/computational-biology), a genome-scale metabolic model of an organism or community that the file does not name. It holds 22 reactions and 14 genes.

- 4 ATP + 4 L-Glutamate + 5,6,7,8-Tetrahydrofolate -> pentaglutamylfolate(THF) + 4 ADP + 4 H+ + 4 Phosphate in the cytosol. folylpolyglutamatesynthetase, encoded by PCYB_123800.
- L-Serine + 5,6,7,8-Tetrahydrofolate <-> Glycine + H2O + 5,10-Methylenetetrahydrofolate in the cytosol. glycinehydroxymethyltransferase,reversible (EC 2.1.2.1), encoded by PCYB_146130 or PCYB_125900.
- 5,10-Methylenetetrahydrofolate + Nicotinamideadeninedinucleotidephosphate <-> 5,10-Methenyltetrahydrofolate + Nicotinamideadeninedinucleotidephosphate-reduced in the cytosol. methylenetetrahydrofolatedehydrogenase(NADP) (EC 1.5.1.5), encoded by PCYB_112730.
- H2O + 5,10-Methenyltetrahydrofolate -> 10-Formyltetrahydrofolate + H+ in the cytosol. methenyltetrahydrofolatecyclohydrolase, encoded by PCYB_112730.
- H2O + 5,10-Methenyltetrahydrofolate -> 5-Formyltetrahydrofolate + H+ in the cytosol. Tetrahydrofolateaminomethyltransferase (EC 2.1.2.10), encoded by PCYB_111510 or PCYB_121970 or PCYB_126290.
- 2 H+ + 5,10-Methylenetetrahydrofolate + Nicotinamideadeninedinucleotidephosphate-reduced -> 5-Methyltetrahydrofolate + Nicotinamideadeninedinucleotidephosphate in the cytosol. 5,10-methylenetetrahydrofolatereductase(NADPH) (EC 1.5.1.20), no gene assigned.
- 5-Methyltetrahydrofolate + 4 ATP + 4 L-Glutamate -> Pentaglutamylfolate(5-methyl-THF) + 4 ADP + 4 H+ + 4 Phosphate in the cytosol. folylpolyglutamatesynthetase(5mthf), encoded by PCYB_123800.
- 2 H+ + 5,10-Methylenetetrahydrofolate + Nicotinamideadeninedinucleotide-reduced -> 5-Methyltetrahydrofolate + Nicotinamideadeninedinucleotide in the cytosol. 5,10-methylenetetrahydrofolatereductase(NADH) (EC 1.5.1.20), no gene assigned.
- dUMP + 5,10-Methylenetetrahydrofolate -> 7,8-Dihydrofolate + dTMP in the cytosol. thymidylatesynthase (EC 2.1.1.45), encoded by PCYB_053150.
- L-Serine + 5,6,7,8-Tetrahydrofolate <-> Glycine + H2O + 5,10-Methylenetetrahydrofolate in the chloroplast. glycinehydroxymethyltransferase,reversible,apicoplast, encoded by PCYB_125900 or PCYB_146130.
- L-Serine + 5,6,7,8-Tetrahydrofolate <-> Glycine + H2O + 5,10-Methylenetetrahydrofolate in the mitochondrion. glycinehydroxymethyltransferase,reversible,mitochondrial (EC 2.1.2.1), encoded by PCYB_146130 or PCYB_125900.
- Glycine + Nicotinamideadeninedinucleotide + 5,6,7,8-Tetrahydrofolate -> CO2 + 5,10-Methylenetetrahydrofolate + Nicotinamideadeninedinucleotide-reduced + Ammonium in the mitochondrion. glycinecleavagesystem,mitochondrial (EC 1.4.4.2, 1.8.1.4, 2.1.2.10), encoded by PCYB_093890 and PCYB_145780 and (PCYB_111510 or PCYB_126290).
- GTP + H2O -> 2-Amino-4-hydroxy-6-(erythro-1,2,3-trihydroxypropyl)dihydropteridinetriphosphate + Formate + H+ in the cytosol. GTPcyclohydrolaseI (EC 3.5.4.16), encoded by PCYB_144970.
- 2-Amino-4-hydroxy-6-(erythro-1,2,3-trihydroxypropyl)dihydropteridinetriphosphate + 3 H2O -> Dihydroneopterin + 2 H+ + 3 Phosphate in the cytosol. alkalinephosphatase(Dihydroneopterin) (EC 3.1.3.1), encoded by PCYB_145180.
- 2-Amino-4-hydroxy-6-(erythro-1,2,3-trihydroxypropyl)dihydropteridinetriphosphate -> 6-Pyruvoyl-5,6,7,8-tetrahydropterin + Inorganictriphosphate in the cytosol. 6-pyruvoyltetrahydropterinsynthase (EC 4.2.3.12), encoded by PCYB_113000.
- 2-Amino-4-hydroxy-6-(erythro-1,2,3-trihydroxypropyl)dihydropteridinetriphosphate + H2O -> 6-hydroxymethyldihydropterin + Glycolaldehyde + Inorganictriphosphate in the cytosol. 6-pyruvoyltetrahydropterinsynthase(6hmhptforming), encoded by PCYB_113000.
- 6-hydroxymethyldihydropterin + ATP -> 6-hydroxymethyl-dihydropterinpyrophosphate + AMP + H+ in the cytosol. 6-hydroxymethyl-dihydropterinpyrophosphokinase (EC 2.7.6.3), encoded by PCYB_143740.
- 4-Aminobenzoate + 6-hydroxymethyl-dihydropterinpyrophosphate -> Dihydropteroate + Diphosphate in the cytosol. dihydropteroatesynthase (EC 2.5.1.15), encoded by PCYB_143740.
- ATP + Dihydropteroate + L-Glutamate -> ADP + 7,8-Dihydrofolate + H+ + Phosphate in the cytosol. dihydrofolatesynthase (EC 6.3.2.12, 6.3.2.17), encoded by PCYB_123800.
- 2-Amino-4-hydroxy-6-(erythro-1,2,3-trihydroxypropyl)dihydropteridinetriphosphate + H2O -> 2-Amino-4-hydroxy-6-hydroxymethyl-7,8-dihydropteridine + Glycolaldehyde + Inorganictriphosphate in the cytosol. 6-pyruvoyltetrahydropterinsynthase(2ahhmpforming), encoded by PCYB_113000.
- 2-Amino-4-hydroxy-6-hydroxymethyl-7,8-dihydropteridine + ATP -> 2-Amino-4-hydroxy-6-hydroxymethyl-7,8-dihydropteridinediphosphate + AMP + H+ in the cytosol. 2-amino-4-hydroxy-6-hydroxymethyldihydropteridinediphosphokinase, encoded by PCYB_143740.
- 2-Amino-4-hydroxy-6-hydroxymethyl-7,8-dihydropteridinediphosphate + 4-Aminobenzoate -> Dihydropteroate + Diphosphate in the cytosol. dihydropteroatesynthase (EC 2.5.1.15), encoded by PCYB_143740.